Cysteine and methionine metabolism in an organism or community that the file does not name
Subsystem of Automatically generated from KEGG database (eljungqvist/eciGEL), a genome-scale metabolic model of an organism or community that the file does not name. It holds 65 reactions and 22 genes.

1. O-Succinyl-L-homoserine succinate-lyase (deaminating; 2-oxobutanoate-forming), EC 2.5.1.48
   H2O + O-Succinyl-L-homoserine → Ammonia + Succinate + 2 H+ + 2-Oxobutanoate  (cytosol)
   Genes: IB49_04570
   Note: Included by getKEGGModelForOrganism (using HMMs)

2. 2-aminobutanoate:2-oxoglutarate aminotransferase (reversible), EC 2.6.1.42
   L-Glutamate + 2-Oxobutanoate → 2-Oxoglutarate + (S)-2-Aminobutanoate  (cytosol)
   Genes: IB49_05190
   Note: Included by getKEGGModelForOrganism (using HMMs)

3. L-cysteine:2-oxoglutarate aminotransferase, EC 2.6.1.1
   2-Oxoglutarate + L-Cysteine → Glutamate + Mercaptopyruvate  (cytosol)
   Genes: IB49_02630
   Note: Included by getKEGGModelForOrganism (using HMMs)

4. L-cysteine:2-oxoglutarate aminotransferase (reversible), EC 2.6.1.1
   Glutamate + Mercaptopyruvate → 2-Oxoglutarate + L-Cysteine  (cytosol)
   Genes: IB49_02630
   Note: Included by getKEGGModelForOrganism (using HMMs)

5. L-cysteine:2-oxoglutarate aminotransferase, EC 2.6.1.1
   2-Oxoglutarate + L-Cysteine → Glutamate + Mercaptopyruvate  (cytosol)
   Genes: IB49_06635
   Note: Included by getKEGGModelForOrganism (using HMMs)

6. L-cysteine:2-oxoglutarate aminotransferase (reversible), EC 2.6.1.1
   Glutamate + Mercaptopyruvate → 2-Oxoglutarate + L-Cysteine  (cytosol)
   Genes: IB49_06635
   Note: Included by getKEGGModelForOrganism (using HMMs)

7. L-cysteate:2-oxoglutarate aminotransferase, EC 2.6.1.1
   2-Oxoglutarate + L-Cysteate → L-Glutamate + 3-Sulfopyruvate  (cytosol)
   Genes: IB49_02630
   Note: Included by getKEGGModelForOrganism (using HMMs)

8. L-cysteate:2-oxoglutarate aminotransferase (reversible), EC 2.6.1.1
   L-Glutamate + 3-Sulfopyruvate → 2-Oxoglutarate + L-Cysteate  (cytosol)
   Genes: IB49_02630
   Note: Included by getKEGGModelForOrganism (using HMMs)

9. L-cysteate:2-oxoglutarate aminotransferase, EC 2.6.1.1
   2-Oxoglutarate + L-Cysteate → L-Glutamate + 3-Sulfopyruvate  (cytosol)
   Genes: IB49_06635
   Note: Included by getKEGGModelForOrganism (using HMMs)

10. L-cysteate:2-oxoglutarate aminotransferase (reversible), EC 2.6.1.1
   L-Glutamate + 3-Sulfopyruvate → 2-Oxoglutarate + L-Cysteate  (cytosol)
   Genes: IB49_06635
   Note: Included by getKEGGModelForOrganism (using HMMs)

11. 3-sulfino-L-alanine:2-oxoglutarate aminotransferase, EC 2.6.1.1
   2-Oxoglutarate + 3-Sulfino-L-alanine → L-Glutamate + 3-Sulfinylpyruvate  (cytosol)
   Genes: IB49_02630
   Note: Included by getKEGGModelForOrganism (using HMMs)

12. 3-sulfino-L-alanine:2-oxoglutarate aminotransferase (reversible), EC 2.6.1.1
   L-Glutamate + 3-Sulfinylpyruvate → 2-Oxoglutarate + 3-Sulfino-L-alanine  (cytosol)
   Genes: IB49_02630
   Note: Included by getKEGGModelForOrganism (using HMMs)

13. 3-sulfino-L-alanine:2-oxoglutarate aminotransferase, EC 2.6.1.1
   2-Oxoglutarate + 3-Sulfino-L-alanine → L-Glutamate + 3-Sulfinylpyruvate  (cytosol)
   Genes: IB49_06635
   Note: Included by getKEGGModelForOrganism (using HMMs)

14. 3-sulfino-L-alanine:2-oxoglutarate aminotransferase (reversible), EC 2.6.1.1
   L-Glutamate + 3-Sulfinylpyruvate → 2-Oxoglutarate + 3-Sulfino-L-alanine  (cytosol)
   Genes: IB49_06635
   Note: Included by getKEGGModelForOrganism (using HMMs)

15. (reversible), EC 2.6.1.5, 2.6.1.57
   2-Oxoglutarate + L-Methionine → L-Glutamate + 4-Methylthio-2-oxobutanoic acid  (cytosol)
   Genes: IB49_15040
   Note: Included by getKEGGModelForOrganism (using HMMs)

16. 2-keto-4-methylthiobutyrate transamination, EC 2.6.1.5, 2.6.1.57
   L-Glutamate + 4-Methylthio-2-oxobutanoic acid → 2-Oxoglutarate + L-Methionine  (cytosol)
   Genes: IB49_15040
   Note: Included by getKEGGModelForOrganism (using HMMs)

17. 2-aminobutanoate:2-oxoglutarate aminotransferase, EC 2.6.1.42
   2-Oxoglutarate + (S)-2-Aminobutanoate → L-Glutamate + 2-Oxobutanoate  (cytosol)
   Genes: IB49_05190
   Note: Included by getKEGGModelForOrganism (using HMMs)

18. ATP:L-methionine S-adenosyltransferase (reversible), EC 2.5.1.6
   H2O + ATP + L-Methionine → Orthophosphate + Diphosphate + S-Adenosyl-L-methionine  (cytosol)
   Genes: IB49_06120
   Note: Included by getKEGGModelForOrganism (using HMMs)

19. ATP:L-methionine S-adenosyltransferase, EC 2.5.1.6
   Orthophosphate + Diphosphate + S-Adenosyl-L-methionine → H2O + ATP + L-Methionine  (cytosol)
   Genes: IB49_06120
   Note: Included by getKEGGModelForOrganism (using HMMs)

20. S-Adenosyl-L-methionine:L-homocysteine S-methyltransferase (reversible), EC 2.1.1.10
   S-Adenosyl-L-homocysteine + L-Methionine + H+ → S-Adenosyl-L-methionine + L-Homocysteine  (cytosol)
   Genes: IB49_13860
   Note: Included by getKEGGModelForOrganism (using HMMs)

21. S-Adenosyl-L-methionine:L-homocysteine S-methyltransferase, EC 2.1.1.10
   S-Adenosyl-L-methionine + L-Homocysteine → S-Adenosyl-L-homocysteine + L-Methionine + H+  (cytosol)
   Genes: IB49_13860
   Note: Included by getKEGGModelForOrganism (using HMMs)

22. S-Adenosyl-L-homocysteine homocysteinylribohydrolase, EC 3.2.2.9
   H2O + S-Adenosyl-L-homocysteine → Adenine + S-Ribosyl-L-homocysteine  (cytosol)
   Genes: IB49_04580
   Note: Included by getKEGGModelForOrganism (using HMMs)

23. S-(5-deoxy-D-ribos-5-yl)-L-homocysteine homocysteine-lyase [(4S)-4,5-dihydroxypentan-2,3-dione-forming], EC 4.4.1.21
   S-Ribosyl-L-homocysteine → L-Homocysteine + (S)-4,5-Dihydroxypentane-2,3-dione  (cytosol)
   Genes: IB49_06190
   Note: Included by getKEGGModelForOrganism (using HMMs)

24. O-acetyl-L-homoserine acetate-lyase (L-homocysteine forming) (reversible)
   Acetate + Sulfite + L-Homocysteine + Thioredoxin disulfide → Thiosulfate + Thioredoxin + O-Acetyl-L-homoserine  (cytosol)
   Genes: IB49_04570
   Note: Included by getKEGGModelForOrganism (using HMMs)

25. O-acetyl-L-homoserine acetate-lyase (L-homocysteine forming)
   Thiosulfate + Thioredoxin + O-Acetyl-L-homoserine → Acetate + Sulfite + L-Homocysteine + Thioredoxin disulfide  (cytosol)
   Genes: IB49_04570
   Note: Included by getKEGGModelForOrganism (using HMMs)

26. O-acetyl-L-homoserine acetate-lyase (L-homocysteine forming) (reversible)
   Acetate + Sulfite + L-Homocysteine + Thioredoxin disulfide → Thiosulfate + Thioredoxin + O-Acetyl-L-homoserine  (cytosol)
   Genes: IB49_11840
   Note: Included by getKEGGModelForOrganism (using HMMs)

27. O-acetyl-L-homoserine acetate-lyase (L-homocysteine forming)
   Thiosulfate + Thioredoxin + O-Acetyl-L-homoserine → Acetate + Sulfite + L-Homocysteine + Thioredoxin disulfide  (cytosol)
   Genes: IB49_11840
   Note: Included by getKEGGModelForOrganism (using HMMs)

28. O-acetyl-L-homoserine acetate-lyase (L-homocysteine forming) (reversible)
   Acetate + Sulfite + L-Homocysteine + Thioredoxin disulfide → Thiosulfate + Thioredoxin + O-Acetyl-L-homoserine  (cytosol)
   Genes: IB49_14655
   Note: Included by getKEGGModelForOrganism (using HMMs)

29. O-acetyl-L-homoserine acetate-lyase (L-homocysteine forming)
   Thiosulfate + Thioredoxin + O-Acetyl-L-homoserine → Acetate + Sulfite + L-Homocysteine + Thioredoxin disulfide  (cytosol)
   Genes: IB49_14655
   Note: Included by getKEGGModelForOrganism (using HMMs)

30. O-acetyl-L-serine:thiosulfate 2-amino-2-carboxyethyltransferase (reversible), EC 2.5.1.144
   Acetate + H+ + S-Sulfo-L-cysteine → Thiosulfate + O-Acetyl-L-serine  (cytosol)
   Genes: IB49_10545
   Note: Included by getKEGGModelForOrganism (using HMMs)

31. O-acetyl-L-serine:thiosulfate 2-amino-2-carboxyethyltransferase, EC 2.5.1.144
   Thiosulfate + O-Acetyl-L-serine → Acetate + H+ + S-Sulfo-L-cysteine  (cytosol)
   Genes: IB49_10545
   Note: Included by getKEGGModelForOrganism (using HMMs)

32. O3-acetyl-L-serine:L-homocysteine S-(2-amino-2-carboxyethyl)transferase, EC 2.5.1.134
   L-Homocysteine + O-Acetyl-L-serine → Acetate + H+ + L-Cystathionine  (cytosol)
   Genes: IB49_04575
   Note: Included by getKEGGModelForOrganism (using HMMs) Closed in the default model.

33. L-cystathionine L-homocysteine-lyase (deaminating; pyruvate-forming), EC 4.4.1.13
   H2O + L-Cystathionine → Ammonia + Pyruvate + H+ + L-Homocysteine  (cytosol)
   Genes: IB49_06650
   Note: Included by getKEGGModelForOrganism (using HMMs)

34. L-cystine thiocysteine-lyase (deaminating; pyruvate-forming) (reversible), EC 4.4.1.1, 4.4.1.13, 4.4.1.35
   Ammonia + Pyruvate + H+ + Thiocysteine → H2O + L-Cystine  (cytosol)
   Genes: IB49_06650
   Note: Included by getKEGGModelForOrganism (using HMMs)

35. L-cystine thiocysteine-lyase (deaminating; pyruvate-forming), EC 4.4.1.1, 4.4.1.13, 4.4.1.35
   H2O + L-Cystine → Ammonia + Pyruvate + H+ + Thiocysteine  (cytosol)
   Genes: IB49_06650
   Note: Included by getKEGGModelForOrganism (using HMMs)

36. L-cystine thiocysteine-lyase (deaminating; pyruvate-forming) (reversible), EC 4.4.1.1, 4.4.1.13, 4.4.1.35
   Ammonia + Pyruvate + H+ + Thiocysteine → H2O + L-Cystine  (cytosol)
   Genes: IB49_04570
   Note: Included by getKEGGModelForOrganism (using HMMs)

37. L-cystine thiocysteine-lyase (deaminating; pyruvate-forming), EC 4.4.1.1, 4.4.1.13, 4.4.1.35
   H2O + L-Cystine → Ammonia + Pyruvate + H+ + Thiocysteine  (cytosol)
   Genes: IB49_04570
   Note: Included by getKEGGModelForOrganism (using HMMs)

38. L-cystine thiocysteine-lyase (deaminating; pyruvate-forming) (reversible), EC 4.4.1.1, 4.4.1.13, 4.4.1.35
   Ammonia + Pyruvate + H+ + Thiocysteine → H2O + L-Cystine  (cytosol)
   Genes: IB49_14660
   Note: Included by getKEGGModelForOrganism (using HMMs)

39. L-cystine thiocysteine-lyase (deaminating; pyruvate-forming), EC 4.4.1.1, 4.4.1.13, 4.4.1.35
   H2O + L-Cystine → Ammonia + Pyruvate + H+ + Thiocysteine  (cytosol)
   Genes: IB49_14660
   Note: Included by getKEGGModelForOrganism (using HMMs)

40. L-cystathionine L-homocysteine-lyase (deaminating; pyruvate-forming), EC 4.4.1.13
   H2O + L-Cystathionine → Ammonia + Pyruvate + H+ + L-Homocysteine  (cytosol)
   Genes: IB49_14660
   Note: Included by getKEGGModelForOrganism (using HMMs)

41. L-methionine:oxidized-thioredoxin S-oxidoreductase, EC 1.8.4.13, 1.8.4.14
   Thioredoxin + L-Methionine S-oxide → H2O + L-Methionine + Thioredoxin disulfide  (cytosol)
   Genes: IB49_05855
   Note: Included by getKEGGModelForOrganism (using HMMs)

42. L-methionine methanethiol-lyase (deaminating;2-oxobutanoate-forming), EC 4.4.1.11
   H2O + L-Methionine → Ammonia + H+ + 2-Oxobutanoate + Methanethiol  (cytosol)
   Genes: IB49_04570
   Note: Included by getKEGGModelForOrganism (using HMMs)

43. O-acetyl-L-homoserine:hydrogen sulfide S-(3-amino-3-carboxypropyl)transferase;, EC 2.5.1.49
   Hydrogen sulfide + O-Acetyl-L-homoserine → Acetate + H+ + L-Homocysteine  (cytosol)
   Genes: IB49_11840
   Note: Included by getKEGGModelForOrganism (using HMMs)

44. O-Acetyl-L-homoserine succinate-lyase (adding cysteine), EC 2.5.1.48
   L-Cysteine + O-Acetyl-L-homoserine → Acetate + H+ + L-Cystathionine  (cytosol)
   Genes: IB49_04570
   Note: Included by getKEGGModelForOrganism (using HMMs)

45. O-Acetyl-L-homoserine succinate-lyase (adding cysteine), EC 2.5.1.48
   L-Cysteine + O-Acetyl-L-homoserine → Acetate + H+ + L-Cystathionine  (cytosol)
   Genes: IB49_14655
   Note: Included by getKEGGModelForOrganism (using HMMs)

46. (R)-2-hydroxyacid:NAD+ oxidoreductase (reversible), EC 1.1.1.310
   NADH + H+ + 3-Sulfopyruvate → NAD+ + (S)-3-Sulfolactate  (cytosol)
   Genes: IB49_03020
   Note: Included by getKEGGModelForOrganism (using HMMs)

47. (R)-2-hydroxyacid:NAD+ oxidoreductase, EC 1.1.1.310
   NAD+ + (S)-3-Sulfolactate → NADH + H+ + 3-Sulfopyruvate  (cytosol)
   Genes: IB49_03020
   Note: Included by getKEGGModelForOrganism (using HMMs)

48. (2R)-3-sulfolactate:NADP+ oxidoreductase (reversible), EC 1.1.1.338
   NADPH + H+ + 3-Sulfopyruvate → NADP+ + (2R)-3-Sulfolactate  (cytosol)
   Genes: IB49_01645
   Note: Included by getKEGGModelForOrganism (using HMMs)

49. (2R)-3-sulfolactate:NADP+ oxidoreductase, EC 1.1.1.338
   NADP+ + (2R)-3-Sulfolactate → NADPH + H+ + 3-Sulfopyruvate  (cytosol)
   Genes: IB49_01645
   Note: Included by getKEGGModelForOrganism (using HMMs)

50. L-cysteine hydrogen-sulfide-lyase (deaminating; pyruvate-forming), EC 4.4.1.1, 4.4.1.13, 4.4.1.28
   H2O + L-Cysteine → Ammonia + Pyruvate + H+ + Hydrogen sulfide  (cytosol)
   Genes: IB49_06650
   Note: Included by getKEGGModelForOrganism (using HMMs)

51. O-phospho-L-serine:hydrogen-sulfide 2-amino-2-carboxyethyltransferase, EC 2.5.1.47, 2.5.1.65
   Hydrogen sulfide + O-Phospho-L-serine → Orthophosphate + L-Cysteine  (cytosol)
   Genes: IB49_10545
   Note: Included by getKEGGModelForOrganism (using HMMs)

52. L-cysteine hydrogen-sulfide-lyase (deaminating; pyruvate-forming), EC 4.4.1.1, 4.4.1.13, 4.4.1.28
   H2O + L-Cysteine → Ammonia + Pyruvate + H+ + Hydrogen sulfide  (cytosol)
   Genes: IB49_04570
   Note: Included by getKEGGModelForOrganism (using HMMs)

53. L-cysteine hydrogen-sulfide-lyase (deaminating; pyruvate-forming), EC 4.4.1.1, 4.4.1.13, 4.4.1.28
   H2O + L-Cysteine → Ammonia + Pyruvate + H+ + Hydrogen sulfide  (cytosol)
   Genes: IB49_14660
   Note: Included by getKEGGModelForOrganism (using HMMs)

54. O-Succinyl-L-homoserine succinate-lyase (adding cysteine), EC 2.5.1.48
   L-Cysteine + O-Succinyl-L-homoserine → Succinate + H+ + L-Cystathionine  (cytosol)
   Genes: IB49_04570
   Note: Included by getKEGGModelForOrganism (using HMMs)

55. O-Succinyl-L-homoserine succinate-lyase (adding cysteine), EC 2.5.1.48
   L-Cysteine + O-Succinyl-L-homoserine → Succinate + H+ + L-Cystathionine  (cytosol)
   Genes: IB49_14655
   Note: Included by getKEGGModelForOrganism (using HMMs)

56. O-phospho-L-serine:hydrogen-sulfide 2-amino-2-carboxyethyltransferase (reversible), EC 2.5.1.47, 2.5.1.65
   Orthophosphate + L-Cysteine → Hydrogen sulfide + O-Phospho-L-serine  (cytosol)
   Genes: IB49_10545
   Note: Included by getKEGGModelForOrganism (using HMMs)

57. 3-Mercaptolactate:NAD+ oxidoreductase (reversible), EC 1.1.1.27
   NADH + H+ + Mercaptopyruvate → NAD+ + 3-Mercaptolactate  (cytosol)
   Genes: IB49_12995
   Note: Included by getKEGGModelForOrganism (using HMMs)

58. 3-Mercaptolactate:NAD+ oxidoreductase, EC 1.1.1.27
   NAD+ + 3-Mercaptolactate → NADH + H+ + Mercaptopyruvate  (cytosol)
   Genes: IB49_12995
   Note: Included by getKEGGModelForOrganism (using HMMs)

59. O-Succinyl-L-homoserine succinate-lyase (deaminating; 2-oxobutanoate-forming), EC 2.5.1.48
   H2O + O-Succinyl-L-homoserine → Ammonia + Succinate + 2 H+ + 2-Oxobutanoate  (cytosol)
   Genes: IB49_14655
   Note: Included by getKEGGModelForOrganism (using HMMs)

60. methylthioadenosine methylthioribohydrolase, EC 3.2.2.9, 3.2.2.16
   H2O + 5'-Methylthioadenosine → Adenine + 5-Methylthio-D-ribose  (cytosol)
   Genes: IB49_04580
   Note: Included by getKEGGModelForOrganism (using HMMs)

61. ATP:S5-methyl-5-thio-D-ribose 1-phosphotransferase, EC 2.7.1.100
   ATP + 5-Methylthio-D-ribose → ADP + H+ + S-Methyl-5-thio-D-ribose 1-phosphate  (cytosol)
   Genes: IB49_15030
   Note: Included by getKEGGModelForOrganism (using HMMs)

62. ATP:S5-methyl-5-thio-D-ribose 1-phosphotransferase (reversible), EC 2.7.1.100
   ADP + H+ + S-Methyl-5-thio-D-ribose 1-phosphate → ATP + 5-Methylthio-D-ribose  (cytosol)
   Genes: IB49_15030
   Note: Included by getKEGGModelForOrganism (using HMMs)

63. 5-methylthio-5-deoxy-D-ribose-1-phosphate ketol-isomerase, EC 5.3.1.23
   S-Methyl-5-thio-D-ribose 1-phosphate → S-Methyl-5-thio-D-ribulose 1-phosphate  (cytosol)
   Genes: IB49_15025
   Note: Included by getKEGGModelForOrganism (using HMMs)

64. 5-methylthio-5-deoxy-D-ribose-1-phosphate ketol-isomerase (reversible), EC 5.3.1.23
   S-Methyl-5-thio-D-ribulose 1-phosphate → S-Methyl-5-thio-D-ribose 1-phosphate  (cytosol)
   Genes: IB49_15025
   Note: Included by getKEGGModelForOrganism (using HMMs)

65. 2-hydroxy-5-(methylthio)-3-oxopent-1-enyl phosphate phosphohydrolase, EC 3.1.3.77, 3.1.3.87
   H2O + 2-Hydroxy-3-keto-5-methylthiopentenyl-1-phosphate → Orthophosphate + 1,2-Dihydroxy-5-(methylthio)pent-1-en-3-one  (cytosol)
   Genes: IB49_15050
   Note: Included by getKEGGModelForOrganism (using HMMs)

Genes: IB49_06120, IB49_04580, IB49_13860, IB49_04570, IB49_06650, IB49_14660, IB49_02630, IB49_06635, IB49_14655, IB49_11840, IB49_06190, IB49_05855, IB49_12995, IB49_10545, IB49_15030, IB49_15025, IB49_03020, IB49_01645, IB49_15050, IB49_15040, IB49_04575, IB49_05190